One subsystem of Path2Models BMID000000140337, a genome-scale metabolic model of Paracoccus denitrificans (strain Pd 1222): 13 reactions and 23 genes.
The model assigns no subsystems; reactions are grouped by the KEGG pathway of their KEGG reaction, so a group may be only a fragment of its pathway. Arrows are two-way because the pipeline did not curate directions.

- H2O + crotonoyl-CoA(4-) <=> (S)-3-hydroxybutanoyl-CoA(4-) in the intracellular. (S)-3-Hydroxybutanoyl-CoA hydro-lyase (EC 4.2.1.-, 4.2.1.116, 4.2.1.17, 4.2.1.55), encoded by Pden_2871 or Pden_4513 or MetaCyc_GCVQ_4847_MONOMER or MetaCyc_GCVQ_5035_MONOMER or MetaCyc_GCVQ_2947_MONOMER or MetaCyc_GCVQ_3009_MONOMER or MetaCyc_GCVQ_3258_MONOMER or MetaCyc_GCVQ_4022_MONOMER or MetaCyc_GCVQ_4524_MONOMER or MetaCyc_GCVQ_4556_MONOMER or MetaCyc_GCVQ_2726_MONOMER.
- H2O + 4-nitrophenyl phosphate <=> H(+) + 4-nitrophenolate + phosphate in the intracellular. 4-Nitrophenyl phosphate phosphohydrolase (EC 3.1.3.1, 3.1.3.2, 3.1.3.41), encoded by Pden_4654.
- H2O + benzamide <=> NH4(+) + benzoate in the intracellular. Acylamide aminohydrolase (EC 3.5.1.13, 3.5.1.4, 3.5.5.1), encoded by Pden_3053.
- diphosphate(3-) + AMP + benzoyl-CoA <=> CoA + benzoate + ATP in the intracellular. benzoate:CoA ligase (AMP-forming) (EC 6.2.1.25), encoded by MetaCyc_GCVQ_179_MONOMER.
- 3 H(+) + NADH(2-) + anthranilate + dioxygen <=> CO(2) + NH4(+) + catechol + NAD(+) in the intracellular. Anthranilate,NADH:oxygen oxidoreductase (1,2-hydroxylating, deaminating, decarboxylating) (EC 1.14.12.1), encoded by Pden_2324 or Pden_3463.
- 3 H(+) + anthranilate + dioxygen + NADPH <=> CO(2) + NH4(+) + catechol + NADP(+) in the intracellular. Anthranilate,NADPH:oxygen oxidoreductase (1,2-hydroxylating, deaminating, decarboxylating) (EC 1.14.12.1), encoded by Pden_2324 or Pden_3463.
- H(+) + phenol + dioxygen + NADPH <=> catechol + H2O + NADP(+) in the intracellular. phenol,NADPH:oxogen oxidoreductase (2-hydroxylating) (EC 1.14.13.7), encoded by Pden_3488 or MetaCyc_GCVQ_3531_MONOMER.
- H2O + 2 NADP(+) + 2-Amino-5-oxo-cyclohex-1-enecarboxy-CoA <=> H(+) + anthraniloyl-CoA(4-) + dioxygen + 2 NADPH in the intracellular. anthranilyl-CoA,NADH:oxygen oxidoreductase (de-aromatizing) (EC 1.14.13.40), encoded by Pden_5087.
- H2O + 2 NAD(+) + 2-Amino-5-oxo-cyclohex-1-enecarboxy-CoA <=> H(+) + 2 NADH(2-) + anthraniloyl-CoA(4-) + dioxygen in the intracellular. anthranilyl-CoA,NADH:oxygen oxidoreductase (de-aromatizing) (EC 1.14.13.40), encoded by Pden_5087.
- diphosphate(3-) + anthraniloyl-CoA(4-) + AMP <=> CoA + anthranilate + ATP in the intracellular. Anthranilate:CoA ligase (AMP-forming) (EC 6.2.1.32), encoded by Pden_5094.
- (S)-mandelate + flavin mononucleotide <=> FMNH2 + phenylglyoxylate in the intracellular. (S)-2-hydroxy-2-phenylacetate:acceptor 2-oxidoreductase (EC 1.1.99.31), encoded by Pden_5045.
- (S)-4-hydroxymandelate + an oxidized electron acceptor <=> 4-hydroxyphenylglyoxylate + AH2 in the intracellular. R04160 (EC 1.1.99.31), encoded by Pden_5045.
- (S)-mandelate <=> (R)-mandelate in the intracellular. mandelate racemase (EC 5.1.2.2), encoded by MetaCyc_GCVQ_250_MONOMER or MetaCyc_GCVQ_1200_MONOMER.

Genes: Pden_2871, Pden_4513, MetaCyc_GCVQ_4847_MONOMER, MetaCyc_GCVQ_5035_MONOMER, MetaCyc_GCVQ_2947_MONOMER, MetaCyc_GCVQ_3009_MONOMER, MetaCyc_GCVQ_3258_MONOMER, MetaCyc_GCVQ_4022_MONOMER, MetaCyc_GCVQ_4524_MONOMER, MetaCyc_GCVQ_4556_MONOMER, MetaCyc_GCVQ_2726_MONOMER, Pden_4654, Pden_5087, Pden_5094, Pden_2324, Pden_3463, Pden_3488, MetaCyc_GCVQ_3531_MONOMER, Pden_3053, Pden_5045, MetaCyc_GCVQ_250_MONOMER, MetaCyc_GCVQ_1200_MONOMER, MetaCyc_GCVQ_179_MONOMER

Subsystem: Aminobenzoate degradation